Terpenoid backbone biosynthesis in Latilactobacillus curvatus CRL 705
Subsystem of Lactobacillus curvatus CRL 705 (Tjmoutinho/Lactobacillus), a genome-scale metabolic model of Latilactobacillus curvatus CRL 705. It holds 10 reactions and 11 genes.
The model file names no subsystems; reactions are grouped by the subsystem or pathway that their identifiers have in BiGG, VMH, KEGG or MetaCyc, so a group may be only a fragment of its pathway.

reaction | equation | compartment | EC | gene rule | PMID
rxn03908_c: ATP:4-(Cytidine 5'-diphospho)-2-C-methyl-D-erythritol 2-phosphotransferase | ATP + 4--cytidine5-diphospho-2-C-methyl-D-erythritol ⇌ ADP + H+ + 2-phospho-4--cytidine5-diphospho-2-C-methyl-D-erythritol | cytosol | 2.7.1.148 | 1074451_._3_._peg_._896 | -
rxn01607_c: ATP:(R)-mevalonate 5-phosphotransferase | ATP + Mevalonic acid ⇌ ADP + H+ + 5-phosphomevalonate | cytosol | 2.7.1.36 | 1074451_._3_._peg_._1096 or 1074451_._3_._peg_._1052 | -
rxn02322_c: ATP:(R)-5-phosphomevalonate phosphotransferase | ATP + H+ + 5-phosphomevalonate ⇌ ADP + 5-diphosphomevalonate | cytosol | 2.7.4.2 | 1074451_._3_._peg_._1098 | -
rxn00829_c: ATP:(R)-5-diphosphomevalonate carboxy-lyase (adding ATP; isopentenyl-diphosphate-forming) | ATP + 5-diphosphomevalonate → ADP + Phosphate + CO2 + Isopentenyldiphosphate | cytosol | 4.1.1.33 | 1074451_._3_._peg_._1097 | -
rxn01486_c: trans,trans-Farnesyl-diphosphate:isopentenyl-diphosphate farnesyltranstransferase | Isopentenyldiphosphate + Farnesyldiphosphate → PPi + H+ + Geranylgeranyl diphosphate | cytosol | 2.5.1.29 | 1074451_._3_._peg_._1382 or 1074451_._3_._peg_._1381 | -
rxn00830_c: Isopentenyl-diphosphate delta3-delta2-isomerase | Isopentenyldiphosphate ⇌ DMAPP | cytosol | 5.3.3.2 | 1074451_._3_._peg_._1099 | -
rxn01213_c: Dimethylallyl-diphosphate:isopentenyl-diphosphate | Isopentenyldiphosphate + DMAPP → PPi + H+ + Geranyldiphosphate | cytosol | 2.5.1.1 | 1074451_._3_._peg_._394 | -
rxn01466_c: Geranyl-diphosphate:isopentenyl-diphosphate geranyltrans-transferase | Isopentenyldiphosphate + Geranyldiphosphate → PPi + H+ + Farnesyldiphosphate | cytosol | 2.5.1.10 | 1074451_._3_._peg_._394 or 1074451_._3_._peg_._394 | -
rxn09345_c: Undecaprenyl diphosphate synthase | 8 Isopentenyldiphosphate + Farnesyldiphosphate ⇌ 8 PPi + 8 H+ + Bactoprenyl diphosphate | cytosol | 2.5.1.31 | 1074451_._3_._peg_._319 | -
rxn01500_c: (R)-Mevalonate:NAD+ oxidoreductase (CoA-acetylating) | 2 NAD + CoA + Mevalonic acid ⇌ 2 NADH + 2 H+ + HMG-CoA | cytosol | 1.1.1.88 | 1074451_._3_._peg_._1513 | -

Genes: 1074451_._3_._peg_._1382, 1074451_._3_._peg_._1381, 1074451_._3_._peg_._1099, 1074451_._3_._peg_._896, 1074451_._3_._peg_._1097, 1074451_._3_._peg_._1096, 1074451_._3_._peg_._1052, 1074451_._3_._peg_._1513, 1074451_._3_._peg_._394, 1074451_._3_._peg_._1098, 1074451_._3_._peg_._319